De Novo Triacylglycerol Biosynthesis TG(18:4(6Z,9Z,12Z,15Z)/20:0/20:4(8Z,11Z,14Z,17Z)) (SMP0076035, PW077051)

Organism: Bos taurus
Category: Metabolic
Propagated by homology from PW026664

Summary
A triglyceride (TG, triacylglycerol, TAG, or triacylglyceride) is an ester derived from glycerol and three fatty acids. Triglycerides are the main constituents of body fat in humans and other animals, as well as vegetable fat. They are also present in the blood to enable the bidirectional transference of adipose fat and blood glucose from the liver, and are a major component of human skin oils (Wikipedia). De novo biosynthesis of triglycerides is also known as the phosphatidic acid pathway, and it is mainly associated with the liver and adipose tissue. All membrane-localized enzymes are coloured dark green in the image. First, dihydroxyacetone phosphate (or glycerone phosphate) from glycolysis is used by the cytosolic enzyme glycerol-3-phosphate dehydrogenase [NAD(+)] to synthesize sn-glycerol 3-phosphate. Second, the mitochondrial outer membrane enzyme glycerol-3-phosphate acyltransferase esterifies an acyl-group to the sn-1 position of sn-glycerol 3-phosphate to form 1-acyl-sn-glycerol 3-phosphate (lysophosphatidic acid or LPA). The next three steps are localized to the endoplasmic reticulum membrane. The enzyme 1-acyl-sn-glycerol-3-phosphate acyltransferase converts LPA into phosphatidic acid (1,2-diacyl-sn-glycerol 3-phosphate) by esterifying an acyl-group to the sn-2 position of the glycerol backbone. Next, magnesium-dependent phosphatidate phosphatase catalyzes the conversion of phosphatidic acid into diacylglycerol. Last, the enzyme diacylglycerol O-acyltransferase synthesizes triacylglycerol from diacylglycerol and a fatty acyl-CoA.

Proteins
Glycerol-3-phosphate dehydrogenase [NAD(+)], cytoplasmic (GPD1, Q5EA88); Dihydroxyacetone phosphate acyltransferase (GNPAT, A4IF87); Lipin 1 (LPIN1, E1BPE8); Diacylglycerol O-acyltransferase 1 (DGAT1, Q8MK44); 1-acyl-sn-glycerol-3-phosphate acyltransferase alpha (AGPAT1, Q95JH2)

Metabolites
Coenzyme A; DG(18:4(6Z,9Z,12Z,15Z)/20:0/0:0); Dihydroxyacetone phosphate; Eicosanoyl-CoA; Eicosatetraenoyl-CoA; Glycerol 3-phosphate; Hydrogen Ion; LPA(18:4(6Z,9Z,12Z,15Z)/0:0); NAD; NADH; PA(18:4(6Z,9Z,12Z,15Z)/20:0); Phosphate; Stearidonoyl-CoA; TG(18:4(6Z,9Z,12Z,15Z)/20:0/20:4(8Z,11Z,14Z,17Z)); Water

Reactions
1. NADH + Dihydroxyacetone phosphate + Hydrogen Ion => NAD + Glycerol 3-phosphate; catalyst: Glycerol-3-phosphate dehydrogenase [NAD(+)], cytoplasmic (GPD1)
2. Glycerol 3-phosphate + Stearidonoyl-CoA => Coenzyme A + LPA(18:4(6Z,9Z,12Z,15Z)/0:0); catalyst: Dihydroxyacetone phosphate acyltransferase (GNPAT)
3. Transport: LPA(18:4(6Z,9Z,12Z,15Z)/0:0) [Mitochondrial Outer Membrane] => LPA(18:4(6Z,9Z,12Z,15Z)/0:0) [Endoplasmic Reticulum Membrane]
4. Eicosanoyl-CoA + LPA(18:4(6Z,9Z,12Z,15Z)/0:0) => Coenzyme A + PA(18:4(6Z,9Z,12Z,15Z)/20:0); catalyst: 1-acyl-sn-glycerol-3-phosphate acyltransferase alpha (AGPAT1)
5. Water + PA(18:4(6Z,9Z,12Z,15Z)/20:0) => DG(18:4(6Z,9Z,12Z,15Z)/20:0/0:0) + Phosphate; catalyst: Lipin 1 (LPIN1)
6. DG(18:4(6Z,9Z,12Z,15Z)/20:0/0:0) + Eicosatetraenoyl-CoA => Coenzyme A + TG(18:4(6Z,9Z,12Z,15Z)/20:0/20:4(8Z,11Z,14Z,17Z)); catalyst: Diacylglycerol O-acyltransferase 1 (DGAT1)

Linked pathways
Glycolysis via Dihydroxyacetone phosphate

References
PMID 8944226